C3M10 (sirno/niche_expansion_data): Methionine Metabolism
Organism: an organism or community that the file does not name
18 reactions and 16 genes.
The model file names no subsystems; reactions are grouped by the subsystem or pathway that their identifiers have in BiGG, VMH, KEGG or MetaCyc, so a group may be only a fragment of its pathway.

reaction | equation | compartment | EC | gene rule | PMID
HSERTA: Homoserine O trans acetylase | Acetyl-CoA + L-Homoserine ⇌ CoA + O Acetyl L homoserine | cytosol | 2.3.1.31 | SEED_fig_6666666_304727_peg_3180 or SEED_fig_6666666_304727_peg_3992 or SEED_fig_6666666_304727_peg_4265 | -
AHSERL2: O acetylhomoserine  thiol  lyase | Hydrogen sulfide + O Acetyl L homoserine → Acetate + H+ + L-Homocysteine | cytosol | 2.5.1.49 | SEED_fig_6666666_304727_peg_2410 or SEED_fig_6666666_304727_peg_4265 | -
AHCi: Adenosylhomocysteinase | S-Adenosyl-L-homocysteine + H2O ⇌ Adenosine + L-Homocysteine | cytosol | 3.3.1.1 | SEED_fig_6666666_304727_peg_2447 | -
HCYSMT: Homocysteine S-methyltransferase | S-Adenosyl-L-methionine + L-Homocysteine → S-Adenosyl-L-homocysteine + H+ + L-Methionine | cytosol | 2.1.1.10 | SEED_fig_6666666_304727_peg_2295 | -
METAT: Methionine adenosyltransferase | ATP + H2O + L-Methionine → S-Adenosyl-L-methionine + Phosphate + Diphosphate | cytosol | 2.5.1.6 | SEED_fig_6666666_304727_peg_3423 | -
METGL: Methionine g lyase | H2O + L-Methionine → 2-Oxobutanoate + Ammonium + Methanethiol | cytosol | 4.4.1.11 | SEED_fig_6666666_304727_peg_2054 or SEED_fig_6666666_304727_peg_3590 | -
METOX1s: Methionine oxidation (spontaneous) | Hydrogen peroxide + L-Methionine → H2O + L-Methionine Sulfoxide | cytosol | - | none (spontaneous) | -
METSOXR1: L-methionine-S-oxide reductase | L-Methionine Sulfoxide + Reduced thioredoxin → H2O + L-Methionine + Oxidized thioredoxin | cytosol | 1.8.4.14 | SEED_fig_6666666_304727_peg_2461 or SEED_fig_6666666_304727_peg_3564 or SEED_fig_6666666_304727_peg_4474 or SEED_fig_6666666_304727_peg_4475 | -
METOX2s: Methionine oxidation 2 (spontaneous) | Hydrogen peroxide + L-Methionine → H2O + L-methionine-R-sulfoxide | cytosol | - | none (spontaneous) | -
METSOXR2: L-methionine-R-sulfoxide reductase | L-methionine-R-sulfoxide + Reduced thioredoxin → H2O + L-Methionine + Oxidized thioredoxin | cytosol | 1.8.4.14 | SEED_fig_6666666_304727_peg_2461 or SEED_fig_6666666_304727_peg_3564 or SEED_fig_6666666_304727_peg_4474 | -
METS: Methionine synthase | 5-Methyltetrahydrofolate + L-Homocysteine → H+ + L-Methionine + 5,6,7,8-Tetrahydrofolate | cytosol | 2.1.1.13 | SEED_fig_6666666_304727_peg_1497 | -
METB1: Metb1 | L-Cysteine + O Acetyl L homoserine → Acetate + L-Cystathionine + H+ | cytosol | 2.5.1.48 | SEED_fig_6666666_304727_peg_2410 | -
CYSTGL: Cystathionine g lyase | L-Cystathionine + H2O → 2-Oxobutanoate + L-Cysteine + Ammonium | cytosol | 4.4.1.1 | SEED_fig_6666666_304727_peg_2410 | -
SHSL1: O-succinylhomoserine lyase (L-cysteine) | L-Cysteine + O-Succinyl-L-homoserine → L-Cystathionine + H+ + Succinate | cytosol | 2.5.1.48 | SEED_fig_6666666_304727_peg_2410 or (SEED_fig_6666666_304727_peg_3590 and SEED_fig_6666666_304727_peg_4757) | -
CYSTL: Cystathionine b-lyase | L-Cystathionine + H2O → L-Homocysteine + Ammonium + Pyruvate | cytosol | 4.4.1.8 | SEED_fig_6666666_304727_peg_1017 or SEED_fig_6666666_304727_peg_2410 | -
HSST: Homoserine O-succinyltransferase | L-Homoserine + Succinyl-CoA → CoA + O-Succinyl-L-homoserine | cytosol | 2.3.1.46 | SEED_fig_6666666_304727_peg_3180 | -
SHSL2r: O-succinylhomoserine lyase (H2S) | Hydrogen sulfide + O-Succinyl-L-homoserine → H+ + L-Homocysteine + Succinate | cytosol | 2.5.1.48 | SEED_fig_6666666_304727_peg_2410 or SEED_fig_6666666_304727_peg_4265 | -
SHSL4r: O succinylhomoserine lyase  elimination   reversible | H2O + O-Succinyl-L-homoserine → 2-Oxobutanoate + H+ + Ammonium + Succinate | cytosol | 4.2.99.9 | SEED_fig_6666666_304727_peg_2410 or (SEED_fig_6666666_304727_peg_3590 and SEED_fig_6666666_304727_peg_4757) | -

Genes: SEED_fig_6666666_304727_peg_2447, SEED_fig_6666666_304727_peg_2410, SEED_fig_6666666_304727_peg_4265, SEED_fig_6666666_304727_peg_1017, SEED_fig_6666666_304727_peg_2295, SEED_fig_6666666_304727_peg_3180, SEED_fig_6666666_304727_peg_3992, SEED_fig_6666666_304727_peg_3423, SEED_fig_6666666_304727_peg_2054, SEED_fig_6666666_304727_peg_3590, SEED_fig_6666666_304727_peg_1497, SEED_fig_6666666_304727_peg_2461, SEED_fig_6666666_304727_peg_3564, SEED_fig_6666666_304727_peg_4474, SEED_fig_6666666_304727_peg_4475, SEED_fig_6666666_304727_peg_4757